Pathway: Fatty acid metabolism - Allofrancisella inopinata
KEGG pathway aii01212
Organism: Allofrancisella inopinata (Prokaryotes > Bacteria > other Gammaproteobacteria > Allofrancisella)
Genes are placed on KEGG's reference pathway by orthology. The organism may not use every step.
Class: Pathway map

Fatty acid biosynthesis, elongation (module M00083, complete in this genome)
Step 1: Acetyl-[acyl-carrier protein] + Malonyl-[acyl-carrier protein] => Acetoacetyl-[acp]. Acetyl-[acyl-carrier protein] + Malonyl-[acyl-carrier protein] <=> Acetoacetyl-[acp] + CO2 + Acyl-carrier protein (R04355, EC 2.3.1.179). Catalysed by 3-oxoacyl-[acyl-carrier-protein] synthase II: fabF (E4K63_02075).
Step 2: Acetoacetyl-[acp] => (3R)-3-Hydroxybutanoyl-[acyl-carrier protein]. (3R)-3-Hydroxybutanoyl-[acyl-carrier protein] + NADP+ <=> Acetoacetyl-[acp] + NADPH + H+ (R04533, EC 1.1.1.100). Catalysed by 3-oxoacyl-[acyl-carrier protein] reductase: fabG (E4K63_02065).
Step 3: (3R)-3-Hydroxybutanoyl-[acyl-carrier protein] => But-2-enoyl-[acyl-carrier protein]. (3R)-3-Hydroxybutanoyl-[acyl-carrier protein] <=> But-2-enoyl-[acyl-carrier protein] + H2O (R04428, EC 4.2.1.59). Catalysed by 3-hydroxyacyl-[acyl-carrier-protein] dehydratase: fabZ (E4K63_06325).
Step 4: But-2-enoyl-[acyl-carrier protein] => Butyryl-[acp]. Butyryl-[acp] + NAD+ <=> But-2-enoyl-[acyl-carrier protein] + NADH + H+ (R04429, EC 1.3.1.9). Catalysed by enoyl-[acyl-carrier protein] reductase I: E4K63_03090. Alternatively: Butyryl-[acp] + NADP+ <=> But-2-enoyl-[acyl-carrier protein] + NADPH + H+ (R04430, EC 1.3.1.10). Catalysed by enoyl-[acyl-carrier protein] reductase I: E4K63_03090.
Step 5: Butyryl-[acp] + Malonyl-[acyl-carrier protein] => 3-Oxohexanoyl-[acp]. Butyryl-[acp] + Malonyl-[acyl-carrier protein] <=> 3-Oxohexanoyl-[acp] + CO2 + Acyl-carrier protein (R04952, EC 2.3.1.179). Catalysed by 3-oxoacyl-[acyl-carrier-protein] synthase II: fabF.
Step 6: 3-Oxohexanoyl-[acp] => (3R)-3-Hydroxyhexanoyl-[acyl-carrier protein]. (3R)-3-Hydroxyhexanoyl-[acyl-carrier protein] + NADP+ <=> 3-Oxohexanoyl-[acp] + NADPH + H+ (R04953, EC 1.1.1.100). Catalysed by 3-oxoacyl-[acyl-carrier protein] reductase: fabG.
Step 7: (3R)-3-Hydroxyhexanoyl-[acyl-carrier protein] => trans-Hex-2-enoyl-[acp]. (3R)-3-Hydroxyhexanoyl-[acyl-carrier protein] <=> trans-Hex-2-enoyl-[acp] + H2O (R04954, EC 4.2.1.59). Catalysed by 3-hydroxyacyl-[acyl-carrier-protein] dehydratase: fabZ.
Step 8: trans-Hex-2-enoyl-[acp] => Hexanoyl-[acp]. Hexanoyl-[acp] + NAD+ <=> trans-Hex-2-enoyl-[acp] + NADH + H+ (R04955, EC 1.3.1.9). Catalysed by enoyl-[acyl-carrier protein] reductase I: E4K63_03090. Alternatively: Hexanoyl-[acp] + NADP+ <=> trans-Hex-2-enoyl-[acp] + NADPH + H+ (R04956, EC 1.3.1.10). Catalysed by enoyl-[acyl-carrier protein] reductase I: E4K63_03090.
Step 9: Hexanoyl-[acp] + Malonyl-[acyl-carrier protein] => 3-Oxooctanoyl-[acp]. Hexanoyl-[acp] + Malonyl-[acyl-carrier protein] <=> 3-Oxooctanoyl-[acp] + CO2 + Acyl-carrier protein (R04957, EC 2.3.1.179). Catalysed by 3-oxoacyl-[acyl-carrier-protein] synthase II: fabF.
Step 10: 3-Oxooctanoyl-[acp] => (3R)-3-Hydroxyoctanoyl-[acyl-carrier protein]. (3R)-3-Hydroxyoctanoyl-[acyl-carrier protein] + NADP+ <=> 3-Oxooctanoyl-[acp] + NADPH + H+ (R04536, EC 1.1.1.100). Catalysed by 3-oxoacyl-[acyl-carrier protein] reductase: fabG.
Step 11: (3R)-3-Hydroxyoctanoyl-[acyl-carrier protein] => trans-Oct-2-enoyl-[acp]. (3R)-3-Hydroxyoctanoyl-[acyl-carrier protein] <=> trans-Oct-2-enoyl-[acp] + H2O (R04537, EC 4.2.1.59). Catalysed by 3-hydroxyacyl-[acyl-carrier-protein] dehydratase: fabZ.
Step 12: trans-Oct-2-enoyl-[acp] => Octanoyl-[acp]. Octanoyl-[acp] + NAD+ <=> trans-Oct-2-enoyl-[acp] + NADH + H+ (R04958, EC 1.3.1.9). Catalysed by enoyl-[acyl-carrier protein] reductase I: E4K63_03090. Alternatively: Octanoyl-[acp] + NADP+ <=> trans-Oct-2-enoyl-[acp] + NADPH + H+ (R04959, EC 1.3.1.10). Catalysed by enoyl-[acyl-carrier protein] reductase I: E4K63_03090.
Step 13: Octanoyl-[acp] + Malonyl-[acyl-carrier protein] => 3-Oxodecanoyl-[acp]. Octanoyl-[acp] + Malonyl-[acyl-carrier protein] <=> 3-Oxodecanoyl-[acp] + CO2 + Acyl-carrier protein (R04960, EC 2.3.1.179). Catalysed by 3-oxoacyl-[acyl-carrier-protein] synthase II: fabF.
Step 14: 3-Oxodecanoyl-[acp] => (3R)-3-Hydroxydecanoyl-[acyl-carrier protein]. (3R)-3-Hydroxydecanoyl-[acyl-carrier protein] + NADP+ <=> 3-Oxodecanoyl-[acp] + NADPH (R04534, EC 1.1.1.100). Catalysed by 3-oxoacyl-[acyl-carrier protein] reductase: fabG.
Step 15: (3R)-3-Hydroxydecanoyl-[acyl-carrier protein] => trans-Dec-2-enoyl-[acp]. (3R)-3-Hydroxydecanoyl-[acyl-carrier protein] <=> trans-Dec-2-enoyl-[acp] + H2O (R04535, EC 4.2.1.59). Catalysed by 3-hydroxyacyl-[acyl-carrier-protein] dehydratase: fabZ.
Step 16: trans-Dec-2-enoyl-[acp] => Decanoyl-[acp]. Decanoyl-[acp] + NAD+ <=> trans-Dec-2-enoyl-[acp] + NADH + H+ (R04961, EC 1.3.1.9). Catalysed by enoyl-[acyl-carrier protein] reductase I: E4K63_03090. Alternatively: Decanoyl-[acp] + NADP+ <=> trans-Dec-2-enoyl-[acp] + NADPH + H+ (R04962, EC 1.3.1.10). Catalysed by enoyl-[acyl-carrier protein] reductase I: E4K63_03090.
Step 17: Decanoyl-[acp] + Malonyl-[acyl-carrier protein] => 3-Oxododecanoyl-[acp]. Decanoyl-[acp] + Malonyl-[acyl-carrier protein] <=> 3-Oxododecanoyl-[acp] + CO2 + Acyl-carrier protein (R04963, EC 2.3.1.179). Catalysed by 3-oxoacyl-[acyl-carrier-protein] synthase II: fabF.
Step 18: 3-Oxododecanoyl-[acp] => (3R)-3-Hydroxydodecanoyl-[acyl-carrier protein]. (3R)-3-Hydroxydodecanoyl-[acyl-carrier protein] + NADP+ <=> 3-Oxododecanoyl-[acp] + NADPH + H+ (R04964, EC 1.1.1.100). Catalysed by 3-oxoacyl-[acyl-carrier protein] reductase: fabG.
Step 19: (3R)-3-Hydroxydodecanoyl-[acyl-carrier protein] => trans-Dodec-2-enoyl-[acp]. (3R)-3-Hydroxydodecanoyl-[acyl-carrier protein] <=> trans-Dodec-2-enoyl-[acp] + H2O (R04965, EC 4.2.1.59). Catalysed by 3-hydroxyacyl-[acyl-carrier-protein] dehydratase: fabZ.
Step 20: trans-Dodec-2-enoyl-[acp] => Dodecanoyl-[acyl-carrier protein]. Dodecanoyl-[acyl-carrier protein] + NAD+ <=> trans-Dodec-2-enoyl-[acp] + NADH + H+ (R04724, EC 1.3.1.9). Catalysed by enoyl-[acyl-carrier protein] reductase I: E4K63_03090. Alternatively: Dodecanoyl-[acyl-carrier protein] + NADP+ <=> trans-Dodec-2-enoyl-[acp] + NADPH + H+ (R04725, EC 1.3.1.10). Catalysed by enoyl-[acyl-carrier protein] reductase I: E4K63_03090.
Step 21: Dodecanoyl-[acyl-carrier protein] + Malonyl-[acyl-carrier protein] => 3-Oxotetradecanoyl-[acp]. Dodecanoyl-[acyl-carrier protein] + Malonyl-[acyl-carrier protein] <=> 3-Oxotetradecanoyl-[acp] + CO2 + Acyl-carrier protein (R04726, EC 2.3.1.179). Catalysed by 3-oxoacyl-[acyl-carrier-protein] synthase II: fabF.
Step 22: 3-Oxotetradecanoyl-[acp] => (3R)-3-Hydroxytetradecanoyl-[acyl-carrier protein]. (3R)-3-Hydroxytetradecanoyl-[acyl-carrier protein] + NADP+ <=> 3-Oxotetradecanoyl-[acp] + NADPH + H+ (R04566, EC 1.1.1.100). Catalysed by 3-oxoacyl-[acyl-carrier protein] reductase: fabG.
Step 23: (3R)-3-Hydroxytetradecanoyl-[acyl-carrier protein] => trans-Tetradec-2-enoyl-[acp]. (3R)-3-Hydroxytetradecanoyl-[acyl-carrier protein] <=> trans-Tetradec-2-enoyl-[acp] + H2O (R04568, EC 4.2.1.59). Catalysed by 3-hydroxyacyl-[acyl-carrier-protein] dehydratase: fabZ.
Step 24: trans-Tetradec-2-enoyl-[acp] => Tetradecanoyl-[acp]. Tetradecanoyl-[acp] + NAD+ <=> trans-Tetradec-2-enoyl-[acp] + NADH + H+ (R04966, EC 1.3.1.9). Catalysed by enoyl-[acyl-carrier protein] reductase I: E4K63_03090. Alternatively: Tetradecanoyl-[acp] + NADP+ <=> trans-Tetradec-2-enoyl-[acp] + NADPH + H+ (R04967, EC 1.3.1.10). Catalysed by enoyl-[acyl-carrier protein] reductase I: E4K63_03090.
Step 25: Tetradecanoyl-[acp] + Malonyl-[acyl-carrier protein] => 3-Oxohexadecanoyl-[acp]. Tetradecanoyl-[acp] + Malonyl-[acyl-carrier protein] <=> 3-Oxohexadecanoyl-[acp] + CO2 + Acyl-carrier protein (R04968, EC 2.3.1.179). Catalysed by 3-oxoacyl-[acyl-carrier-protein] synthase II: fabF.
Step 26: 3-Oxohexadecanoyl-[acp] => (3R)-3-Hydroxypalmitoyl-[acyl-carrier protein]. (3R)-3-Hydroxypalmitoyl-[acyl-carrier protein] + NADP+ <=> 3-Oxohexadecanoyl-[acp] + NADPH + H+ (R04543, EC 1.1.1.100). Catalysed by 3-oxoacyl-[acyl-carrier protein] reductase: fabG.
Step 27: (3R)-3-Hydroxypalmitoyl-[acyl-carrier protein] => trans-Hexadec-2-enoyl-[acp]. (3R)-3-Hydroxypalmitoyl-[acyl-carrier protein] <=> trans-Hexadec-2-enoyl-[acp] + H2O (R04544, EC 4.2.1.59). Catalysed by 3-hydroxyacyl-[acyl-carrier-protein] dehydratase: fabZ.
Step 28: trans-Hexadec-2-enoyl-[acp] => Hexadecanoyl-[acp]. Hexadecanoyl-[acp] + NAD+ <=> trans-Hexadec-2-enoyl-[acp] + NADH + H+ (R04969, EC 1.3.1.9). Catalysed by enoyl-[acyl-carrier protein] reductase I: E4K63_03090. Alternatively: Hexadecanoyl-[acp] + NADP+ <=> trans-Hexadec-2-enoyl-[acp] + NADPH + H+ (R04970, EC 1.3.1.10). Catalysed by enoyl-[acyl-carrier protein] reductase I: E4K63_03090.

Fatty acid biosynthesis, initiation (module M00082, complete in this genome)
Step 1: Acetyl-CoA => Malonyl-CoA. ATP + Acetyl-CoA + HCO3- <=> ADP + Orthophosphate + Malonyl-CoA (R00742, EC 6.4.1.2). Catalysed by acetyl-CoA carboxylase, biotin carboxylase subunit: accC (E4K63_02560); acetyl-CoA carboxylase carboxyl transferase subunit alpha: E4K63_06715; acetyl-CoA carboxylase carboxyl transferase subunit beta: E4K63_07015; acetyl-CoA carboxylase biotin carboxyl carrier protein: E4K63_02565.
Step 2: Malonyl-CoA => Malonyl-[acyl-carrier protein]. Malonyl-CoA + Acyl-carrier protein <=> CoA + Malonyl-[acyl-carrier protein] (R01626, EC 2.3.1.39). Catalysed by [acyl-carrier-protein] S-malonyltransferase: fabD (E4K63_02060).
Step 3: From the substrate of step 1: Acetyl-CoA => Acetyl-[acyl-carrier protein]. Reaction R01624. No gene is listed for this step.
Step 4: Acetyl-[acyl-carrier protein] + Malonyl-[acyl-carrier protein] => Acetoacetyl-[acp]. Reaction R04355 (fabF), as in step 1 of module M00083.
Alternative to steps 3-4: Acetyl-CoA + Malonyl-[acyl-carrier protein] => Acetoacetyl-[acp]. Acetyl-CoA + Malonyl-[acyl-carrier protein] <=> Acetoacetyl-[acp] + CoA + CO2 (R10707, EC 2.3.1.180). Catalysed by 3-oxoacyl-[acyl-carrier-protein] synthase III: E4K63_02055.

beta-Oxidation (module M00087, partly present)
Step 1: Palmitoyl-CoA => trans-Hexadec-2-enoyl-CoA. Palmitoyl-CoA + FAD <=> trans-Hexadec-2-enoyl-CoA + FADH2 (R01279, EC 1.3.99.-). Catalysed by acyl-CoA dehydrogenase: E4K63_05900.
Step 2: trans-Hexadec-2-enoyl-CoA <=> (S)-3-Hydroxyhexadecanoyl-CoA. Reaction R04738. No gene is listed for this step.
Step 3: (S)-3-Hydroxyhexadecanoyl-CoA <=> 3-Oxopalmitoyl-CoA. (S)-3-Hydroxyhexadecanoyl-CoA + NAD+ <=> 3-Oxopalmitoyl-CoA + NADH + H+ (R04737, EC 1.1.1.35). Catalysed by 3-hydroxyacyl-CoA dehydrogenase: E4K63_05905.
Step 4: 3-Oxopalmitoyl-CoA <=> Tetradecanoyl-CoA + Acetyl-CoA. Tetradecanoyl-CoA + Acetyl-CoA <=> CoA + 3-Oxopalmitoyl-CoA (R03991, EC 2.3.1.16). Catalysed by acetyl-CoA acyltransferase: E4K63_05910.
Step 5: Tetradecanoyl-CoA => trans-Tetradec-2-enoyl-CoA. Tetradecanoyl-CoA + FAD <=> trans-Tetradec-2-enoyl-CoA + FADH2 (R03990, EC 1.3.99.-). Catalysed by acyl-CoA dehydrogenase: E4K63_05900.
Step 6: trans-Tetradec-2-enoyl-CoA <=> (S)-3-Hydroxytetradecanoyl-CoA. Reaction R04740. No gene is listed for this step.
Step 7: (S)-3-Hydroxytetradecanoyl-CoA <=> 3-Oxotetradecanoyl-CoA. (S)-3-Hydroxytetradecanoyl-CoA + NAD+ <=> 3-Oxotetradecanoyl-CoA + NADH (R04739, EC 1.1.1.35). Catalysed by 3-hydroxyacyl-CoA dehydrogenase: E4K63_05905.
Step 8: 3-Oxotetradecanoyl-CoA <=> Lauroyl-CoA + Acetyl-CoA. Lauroyl-CoA + Acetyl-CoA <=> CoA + 3-Oxotetradecanoyl-CoA (R03858, EC 2.3.1.16). Catalysed by acetyl-CoA acyltransferase: E4K63_05910.
Step 9: Lauroyl-CoA => 2-trans-Dodecenoyl-CoA. Lauroyl-CoA + FAD <=> 2-trans-Dodecenoyl-CoA + FADH2 (R03857, EC 1.3.99.-). Catalysed by acyl-CoA dehydrogenase: E4K63_05900.
Step 10: 2-trans-Dodecenoyl-CoA <=> (S)-3-Hydroxydodecanoyl-CoA. Reaction R04170. No gene is listed for this step.
Step 11: (S)-3-Hydroxydodecanoyl-CoA <=> 3-Oxododecanoyl-CoA. (S)-3-Hydroxydodecanoyl-CoA + NAD+ <=> 3-Oxododecanoyl-CoA + NADH + H+ (R04741, EC 1.1.1.35). Catalysed by 3-hydroxyacyl-CoA dehydrogenase: E4K63_05905.
Step 12: 3-Oxododecanoyl-CoA <=> Decanoyl-CoA + Acetyl-CoA. Decanoyl-CoA + Acetyl-CoA <=> CoA + 3-Oxododecanoyl-CoA (R04742, EC 2.3.1.16). Catalysed by acetyl-CoA acyltransferase: E4K63_05910.
Step 13: Decanoyl-CoA => trans-Dec-2-enoyl-CoA. Decanoyl-CoA + FAD <=> trans-Dec-2-enoyl-CoA + FADH2 (R04754, EC 1.3.99.-). Catalysed by acyl-CoA dehydrogenase: E4K63_05900.
Step 14: trans-Dec-2-enoyl-CoA <=> (S)-Hydroxydecanoyl-CoA. Reaction R04744. No gene is listed for this step.
Step 15: (S)-Hydroxydecanoyl-CoA <=> 3-Oxodecanoyl-CoA. (S)-Hydroxydecanoyl-CoA + NAD+ <=> 3-Oxodecanoyl-CoA + NADH + H+ (R04743, EC 1.1.1.35). Catalysed by 3-hydroxyacyl-CoA dehydrogenase: E4K63_05905.
Step 16: 3-Oxodecanoyl-CoA <=> Octanoyl-CoA + Acetyl-CoA. Octanoyl-CoA + Acetyl-CoA <=> CoA + 3-Oxodecanoyl-CoA (R03778, EC 2.3.1.16). Catalysed by acetyl-CoA acyltransferase: E4K63_05910.
Step 17: Octanoyl-CoA => trans-Oct-2-enoyl-CoA. Octanoyl-CoA + FAD <=> trans-Oct-2-enoyl-CoA + FADH2 (R03777, EC 1.3.99.-). Catalysed by acyl-CoA dehydrogenase: E4K63_05900.
Step 18: trans-Oct-2-enoyl-CoA <=> (S)-3-Hydroxyoctanoyl-CoA. Reaction R04746. No gene is listed for this step.
Step 19: (S)-3-Hydroxyoctanoyl-CoA <=> 3-Oxooctanoyl-CoA. (S)-3-Hydroxyoctanoyl-CoA + NAD+ <=> 3-Oxooctanoyl-CoA + NADH + H+ (R04745, EC 1.1.1.35). Catalysed by 3-hydroxyacyl-CoA dehydrogenase: E4K63_05905.
Step 20: 3-Oxooctanoyl-CoA <=> Hexanoyl-CoA + Acetyl-CoA. Hexanoyl-CoA + Acetyl-CoA <=> CoA + 3-Oxooctanoyl-CoA (R04747, EC 2.3.1.16). Catalysed by acetyl-CoA acyltransferase: E4K63_05910.
Step 21: Hexanoyl-CoA => trans-Hex-2-enoyl-CoA. Hexanoyl-CoA + FAD <=> trans-Hex-2-enoyl-CoA + FADH2 (R04751, EC 1.3.99.-). Catalysed by acyl-CoA dehydrogenase: E4K63_05900.
Step 22: trans-Hex-2-enoyl-CoA <=> (S)-Hydroxyhexanoyl-CoA. Reaction R04749. No gene is listed for this step.
Step 23: (S)-Hydroxyhexanoyl-CoA <=> 3-Oxohexanoyl-CoA. (S)-Hydroxyhexanoyl-CoA + NAD+ <=> 3-Oxohexanoyl-CoA + NADH + H+ (R04748, EC 1.1.1.35). Catalysed by 3-hydroxyacyl-CoA dehydrogenase: E4K63_05905.
Step 24: 3-Oxohexanoyl-CoA <=> Butanoyl-CoA + Acetyl-CoA. Acetyl-CoA + Butanoyl-CoA <=> CoA + 3-Oxohexanoyl-CoA (R01177, EC 2.3.1.16). Catalysed by acetyl-CoA acyltransferase: E4K63_05910.
Step 25: Butanoyl-CoA <=> Crotonoyl-CoA. Butanoyl-CoA + FAD <=> FADH2 + Crotonoyl-CoA (R01175, EC 1.3.99.-). Catalysed by acyl-CoA dehydrogenase: E4K63_05900.
Step 26: Crotonoyl-CoA <=> (S)-3-Hydroxybutanoyl-CoA. Reaction R03026. No gene is listed for this step.
Step 27: (S)-3-Hydroxybutanoyl-CoA <=> Acetoacetyl-CoA. (S)-3-Hydroxybutanoyl-CoA + NAD+ <=> Acetoacetyl-CoA + NADH + H+ (R01975, EC 1.1.1.35). Catalysed by 3-hydroxyacyl-CoA dehydrogenase: E4K63_05905.
Step 28: Acetoacetyl-CoA <=> Acetyl-CoA. 2 Acetyl-CoA <=> CoA + Acetoacetyl-CoA (R00238, EC 2.3.1.16). Catalysed by acetyl-CoA acyltransferase: E4K63_05910.

Further reactions
Hexadecanoic acid => Palmitoyl-CoA. ATP + Hexadecanoic acid + CoA <=> AMP + Palmitoyl-CoA + Diphosphate (R01280, EC 6.2.1.3). Catalysed by long-chain-fatty-acid---CoA ligase: E4K63_01955, E4K63_05895.
Hexadecanoyl-[acp] => 3-Oxostearoyl-[acp]. Hexadecanoyl-[acp] + Malonyl-[acyl-carrier protein] <=> 3-Oxostearoyl-[acp] + Acyl-carrier protein + CO2 (R07762, EC 2.3.1.179). Catalysed by 3-oxoacyl-[acyl-carrier-protein] synthase II: fabF.
3-Oxostearoyl-[acp] => (3R)-3-Hydroxyoctadecanoyl-[acyl-carrier protein]. 3-Oxostearoyl-[acp] + NADPH + H+ <=> (3R)-3-Hydroxyoctadecanoyl-[acyl-carrier protein] + NADP+ (R07763, EC 1.1.1.100). Catalysed by 3-oxoacyl-[acyl-carrier protein] reductase: fabG.
(3R)-3-Hydroxyoctadecanoyl-[acyl-carrier protein] => (2E)-Octadecenoyl-[acp]. (3R)-3-Hydroxyoctadecanoyl-[acyl-carrier protein] <=> (2E)-Octadecenoyl-[acp] + H2O (R07764, EC 2.3.1.-, 4.2.1.-). Catalysed by 3-hydroxyacyl-[acyl-carrier-protein] dehydratase: fabZ.
(2E)-Octadecenoyl-[acp] => Octadecanoyl-[acyl-carrier protein]. (2E)-Octadecenoyl-[acp] + NADH + H+ <=> Octadecanoyl-[acyl-carrier protein] + NAD+ (R07765, EC 1.3.1.9). Catalysed by enoyl-[acyl-carrier protein] reductase I: E4K63_03090.
Links Stearoyl-CoA and Oleoyl-CoA. Stearoyl-CoA + 2 Ferrocytochrome b5 + Oxygen + 2 H+ <=> Oleoyl-CoA + 2 Ferricytochrome b5 + 2 H2O (R02222, EC 1.14.19.1). Catalysed by stearoyl-CoA desaturase (Delta-9 desaturase): E4K63_01320.

Modules complete in this genome
beta-Oxidation, acyl-CoA synthesis (M00086)
Fatty acid biosynthesis, initiation (M00082)
Fatty acid biosynthesis, elongation (M00083)
